blankName (saracardoso/Metabolic_Models): Acylglycerides metabolism
Organism: Homo sapiens
21 reactions and 39 genes.

1. MAR00001, EC 3.1.1.34, 3.1.1.23
   chylomicron -> chylomicron remnant + 77243 TAG-chylomicron pool  (extracellular)
   Genes: MGLL or ABHD12 or SDC1 or HSPG2 or ABHD6 or LPL or GPIHBP1
   Evidence: PMID 3942763, 1279089, 5057882, 8728311, 16200213 Closed in the default model.

2. MAR00002, EC 3.1.1.34
   H2O + TAG-chylomicron pool -> 1,2-diacylglycerol-chylomicron pool + fatty acid-chylomicron pool  (extracellular)
   Genes: LPL
   KEGG R02250 Closed in the default model.

3. MAR00003, EC 3.1.1.3
   1,2-diacylglycerol-chylomicron pool + H2O -> 1-acylglycerol-chylomicron pool + fatty acid-chylomicron pool  (extracellular)
   Genes: PNPLA4 or LIPE or PNPLA3 or LIPG or AADAC or DAGLA or DAGLB or LIPC or CEL or PNLIP or PNPLA2 or LIPF or PNLIPRP1 or PNLIPRP3 or PNLIPRP2
   Evidence: PMID 11040182, 1379598, 11812220, 15224187
   KEGG R02687 Closed in the default model.

4. MAR00005, EC 3.1.1.23
   1-acylglycerol-chylomicron pool + H2O -> glycerol + fatty acid-chylomicron pool  (cytosol)
   Genes: MGLL or ABHD12 or ABHD6
   Evidence: PMID 2318975, 15272052, 8526865, 889853, 9341166
   KEGG R01351 Closed in the default model.

5. MAR00449, EC 1.1.5.3
   FAD + sn-glycerol-3-phosphate -> DHAP + FADH2  (mitochondria)
   Genes: GPD2
   Evidence: PMID 7821823, 8687421, 8163052
   KEGG R00848; MetaNetX MNXR99875 Closed in the default model.

6. MAR00668, EC 3.1.1.3
   1,2-diacylglycerol-LD-PI pool + H2O -> 1-acylglycerol-LD-PI pool + H+ + fatty acid pool  (cytosol)
   Genes: PNPLA4 or LIPE or PNPLA3 or LIPG or AADAC or DAGLA or DAGLB or LIPC or CEL or PNLIP or PNPLA2 or LIPF or PNLIPRP1 or PNLIPRP3 or PNLIPRP2
   Evidence: PMID 11812220, 15224187
   KEGG R02687

7. MAR00683, EC 3.1.1.23
   1-acylglycerol-LD-PI pool + H2O -> glycerol + H+ + fatty acid pool  (cytosol)
   Genes: MGLL or ABHD12 or ABHD6
   Evidence: PMID 15272052, 8526865, 889853, 9341166
   KEGG R01351

8. MAR00669, EC 3.1.1.3
   1,2-diacylglycerol-LD-PC pool + H2O -> 1-acylglycerol-LD-PC pool + H+ + fatty acid pool  (cytosol)
   Genes: PNPLA4 or LIPE or PNPLA3 or LIPG or AADAC or DAGLA or DAGLB or LIPC or CEL or PNLIP or PNPLA2 or LIPF or PNLIPRP1 or PNLIPRP3 or PNLIPRP2
   Evidence: PMID 11812220, 15224187
   KEGG R02687

9. MAR00680, EC 3.1.1.23
   1-acylglycerol-LD-PC pool + H2O -> glycerol + H+ + fatty acid pool  (cytosol)
   Genes: MGLL or ABHD12 or ABHD6
   Evidence: PMID 15272052, 8526865, 889853, 9341166
   KEGG R01351 Closed in the default model.

10. MAR00670, EC 3.1.1.3
   1,2-diacylglycerol-LD-PE pool + H2O -> 1-acylglycerol-LD-PE pool + H+ + fatty acid pool  (cytosol)
   Genes: PNPLA4 or LIPE or PNPLA3 or LIPG or AADAC or DAGLA or DAGLB or LIPC or CEL or PNLIP or PNPLA2 or LIPF or PNLIPRP1 or PNLIPRP3 or PNLIPRP2
   Evidence: PMID 11812220, 15224187
   KEGG R02687

11. MAR00681, EC 3.1.1.23
   1-acylglycerol-LD-PE pool + H2O -> glycerol + H+ + fatty acid pool  (cytosol)
   Genes: MGLL or ABHD12 or ABHD6
   Evidence: PMID 15272052, 8526865, 889853, 9341166
   KEGG R01351 Closed in the default model.

12. MAR00671, EC 3.1.1.3
   1,2-diacylglycerol-LD-PS pool + H2O -> 1-acylglycerol-LD-PS pool + H+ + fatty acid pool  (cytosol)
   Genes: PNPLA4 or LIPE or PNPLA3 or LIPG or AADAC or DAGLA or DAGLB or LIPC or CEL or PNLIP or PNPLA2 or LIPF or PNLIPRP1 or PNLIPRP3 or PNLIPRP2
   Evidence: PMID 11812220, 15224187
   KEGG R02687

13. MAR00682, EC 3.1.1.23
   1-acylglycerol-LD-PS pool + H2O -> glycerol + H+ + fatty acid pool  (cytosol)
   Genes: MGLL or ABHD12 or ABHD6
   Evidence: PMID 15272052, 8526865, 889853, 9341166
   KEGG R01351 Closed in the default model.

14. MAR00672, EC 3.1.1.3
   1,2-diacylglycerol-LD-SM pool + H2O -> 1-acylglycerol-LD-SM pool + H+ + fatty acid pool  (cytosol)
   Genes: PNPLA4 or LIPE or PNPLA3 or LIPG or AADAC or DAGLA or DAGLB or LIPC or CEL or PNLIP or PNPLA2 or LIPF or PNLIPRP1 or PNLIPRP3 or PNLIPRP2
   Evidence: PMID 11812220, 15224187
   KEGG R02687

15. MAR00684, EC 3.1.1.23
   1-acylglycerol-LD-SM pool + H2O -> glycerol + H+ + fatty acid pool  (cytosol)
   Genes: MGLL or ABHD12 or ABHD6
   Evidence: PMID 15272052, 8526865, 889853, 9341166
   KEGG R01351 Closed in the default model.

16. MAR07588, EC 2.3.1.42
   DHAP + acyl-CoA pool -> acylglycerone-phosphate + CoA  (cytosol)
   Genes: GNPAT
   KEGG R01013; MetaNetX MNXR97362

17. MAR00604, EC 2.7.1.107
   1,2-diacylglycerol-LD-TAG pool + ATP -> ADP + H+ + phosphatidate-LD-TAG pool  (cytosol)
   Genes: DGKG or DGKA or DGKD or DGKH or DGKB or DGKQ or DGKZ or DGKE or DGKI or DGKK
   KEGG R02240 Closed in the default model.

18. MAR00605, EC 2.3.1.20, 2.3.1.22
   1,2-diacylglycerol-LD-TAG pool + acyl-CoA pool -> CoA + TAG-LD pool  (cytosol)
   Genes: DGAT2 or MOGAT3 or MOGAT1 or MOGAT2 or DGAT1
   Evidence: PMID 9789033
   KEGG R02251 Closed in the default model.

19. MAR00665, EC 3.1.1.3
   H2O + TAG-LD pool -> 1,2-diacylglycerol-LD-TAG pool + H+ + fatty acid pool  (cytosol)
   Genes: PNPLA4 or LIPE or PNPLA3 or LIPG or AADAC or DAGLA or DAGLB or LIPC or CEL or PNLIP or PNPLA2 or LIPF or PNLIPRP1 or PNLIPRP3 or PNLIPRP2
   Evidence: PMID 11812220, 15224187
   KEGG R02250 Closed in the default model.

20. MAR00667, EC 3.1.1.3
   1,2-diacylglycerol-LD-TAG pool + H2O -> 1-acylglycerol-LD-TG1 pool + H+ + fatty acid pool  (cytosol)
   Genes: PNPLA4 or LIPE or PNPLA3 or LIPG or AADAC or DAGLA or DAGLB or LIPC or CEL or PNLIP or PNPLA2 or LIPF or PNLIPRP1 or PNLIPRP3 or PNLIPRP2
   Evidence: PMID 11812220, 15224187
   KEGG R02687

21. MAR00679, EC 3.1.1.23
   1-acylglycerol-LD-TG1 pool + H2O -> glycerol + H+ + fatty acid pool  (cytosol)
   Genes: MGLL or ABHD12 or ABHD6
   Evidence: PMID 15272052, 8526865, 889853, 9341166
   KEGG R01351 Closed in the default model.